A KEGG organism pathway
Organism: Salmonella enterica subsp. enterica serovar Paratyphi A ATCC9150 (Prokaryotes > Bacteria > Enterobacteria > Salmonella)
Genes are placed on KEGG's reference pathway by orthology. The organism may not use every step.

[Reaction sequence 1]
1. L-Lysine => Cadaverine. L-Lysine <=> Cadaverine + CO2 (R00462, EC 4.1.1.18). Catalysed by lysine decarboxylase: ldcC (SPA0241), cadA (SPA0307).
2. Cadaverine => 5-Aminopentanal. Cadaverine + 2-Oxoglutarate <=> 5-Aminopentanal + L-Glutamate (R12214, EC 2.6.1.82). Catalysed by putrescine aminotransferase: oat (SPA3086).
3. 5-Aminopentanal => 5-Aminopentanoate. 5-Aminopentanal + NAD+ + H2O <=> 5-Aminopentanoate + NADH + H+ (R12215, EC 1.2.1.19). Catalysed by aminobutyraldehyde dehydrogenase: ydcW (SPA1271).
4. 5-Aminopentanoate <=> 5-Oxopentanoate. 5-Aminopentanoate + 2-Oxoglutarate <=> 5-Oxopentanoate + L-Glutamate (R02274, EC 2.6.1.48). Catalysed by 4-aminobutyrate aminotransferase / (S)-3-amino-2-methylpropionate transaminase / 5-aminovalerate transaminase: gabT (SPA2649).
5. 5-Oxopentanoate <=> Glutarate. 5-Oxopentanoate + NAD+ + H2O <=> Glutarate + NADH + H+ (R02401, EC 1.2.1.20). Catalysed by succinate-semialdehyde dehydrogenase / glutarate-semialdehyde dehydrogenase: gabD (SPA2648), SPA4340.
6. Glutarate + 2-Oxoglutarate => (S)-2-Hydroxyglutarate + Succinate. Glutarate + 2-Oxoglutarate + Oxygen <=> (S)-2-Hydroxyglutarate + Succinate + CO2 (R12216, EC 1.14.11.64). Catalysed by glutarate dioxygenase: SPA2646.
7. (S)-2-Hydroxyglutarate => 2-Oxoglutarate. (S)-2-Hydroxyglutarate + Quinone <=> 2-Oxoglutarate + Hydroquinone (R12217, EC 1.1.5.13). Catalysed by (S)-2-hydroxyglutarate dehydrogenase: ygaF (SPA2647).

[Reaction sequence 2 (genes listed for only part of it)]
1. L-Lysine => 5-Aminopentanamide. Reaction R00449. No gene is listed for this step.
2. 5-Aminopentanamide => 5-Aminopentanoate. Reaction R02273. No gene is listed for this step.
3. 5-Aminopentanoate <=> 5-Oxopentanoate. Reaction R02274 (gabT), as in step 4 of reaction sequence 1.
4. 5-Oxopentanoate <=> Glutarate. Reaction R02401 (gabD, SPA4340), as in step 5 of reaction sequence 1.
5. Glutarate + 2-Oxoglutarate => (S)-2-Hydroxyglutarate + Succinate. Reaction R12216 (SPA2646), as in step 6 of reaction sequence 1.
6. (S)-2-Hydroxyglutarate => 2-Oxoglutarate. Reaction R12217 (ygaF), as in step 7 of reaction sequence 1.
7. From the product of step 4: Glutarate => Glutaryl-CoA. Reaction R13035. No gene is listed for this step.
8. Glutaryl-CoA => Crotonoyl-CoA. Reaction R02488. No gene is listed for this step.
9. Crotonoyl-CoA => (S)-3-Hydroxybutanoyl-CoA. (S)-3-Hydroxybutanoyl-CoA <=> Crotonoyl-CoA + H2O (R03026, EC 4.2.1.17). Catalysed by 3-hydroxyacyl-CoA dehydrogenase / enoyl-CoA hydratase / 3-hydroxybutyryl-CoA epimerase: yfcX (SPA0476); 3-hydroxyacyl-CoA dehydrogenase / enoyl-CoA hydratase / 3-hydroxybutyryl-CoA epimerase / enoyl-CoA isomerase: fadB (SPA3823).
10. (S)-3-Hydroxybutanoyl-CoA <=> Acetoacetyl-CoA. (S)-3-Hydroxybutanoyl-CoA + NAD+ <=> Acetoacetyl-CoA + NADH + H+ (R01975, EC 1.1.1.35). Catalysed by 3-hydroxyacyl-CoA dehydrogenase / enoyl-CoA hydratase / 3-hydroxybutyryl-CoA epimerase: yfcX; 3-hydroxyacyl-CoA dehydrogenase / enoyl-CoA hydratase / 3-hydroxybutyryl-CoA epimerase / enoyl-CoA isomerase: fadB.
11. Acetoacetyl-CoA => Acetyl-CoA. 2 Acetyl-CoA <=> CoA + Acetoacetyl-CoA (R00238, EC 2.3.1.9). Catalysed by acetyl-CoA C-acetyltransferase: yqeF (SPA2886).

[Further reactions]
  L-Lysine <=> D-Lysine (R00460, EC 5.1.1.10). Catalysed by amino-acid racemase: ygeA (SPA2882).
  (R)-2-Hydroxyglutarate <=> 2-Oxoglutarate (R13036, EC 1.1.-.-). Catalysed by (R)-2-hydroxyglutarate dehydrogenase: ydiJ (SPA1490).
  [Dihydrolipoyllysine-residue succinyltransferase] S-glutaryldihydrolipoyllysine => Glutaryl-CoA. Glutaryl-CoA + Enzyme N6-(dihydrolipoyl)lysine <=> CoA + [Dihydrolipoyllysine-residue succinyltransferase] S-glutaryldihydrolipoyllysine (R02571, EC 2.3.1.61). Catalysed by 2-oxoglutarate dehydrogenase E2 component (dihydrolipoamide succinyltransferase): sucB (SPA2006).
  Enzyme N6-(dihydrolipoyl)lysine => Enzyme N6-(lipoyl)lysine. Enzyme N6-(dihydrolipoyl)lysine + NAD+ <=> Enzyme N6-(lipoyl)lysine + NADH + H+ (R07618, EC 1.8.1.4). Catalysed by dihydrolipoyl dehydrogenase: lpdA (SPA0158).
  D-Lysine => Cadaverine. D-Lysine <=> Cadaverine + CO2 (R12305, EC 4.1.1.116). Catalysed by D-ornithine/D-lysine decarboxylase: SPA0504.

Name of this pathway: Lysine degradation - Salmonella enterica subsp. enterica serovar Paratyphi A ATCC9150
KEGG pathway spt00310
Class: Metabolism > Amino acid metabolism

[Modules complete in this genome]
  Lysine degradation, bacteria, L-lysine => succinate (M00956)
